Path2Models BMID000000142785: Styrene degradation
Organism: Enterococcus faecium DO
2 reactions and 2 genes.
The model assigns no subsystems; reactions are grouped by the KEGG pathway of their KEGG reaction, so a group may be only a fragment of its pathway. Arrows are two-way because the pipeline did not curate directions.

1. 2-phenylacetamide amidohydrolase (MNXR706_i), EC 3.5.1.4
   H(+) + H2O + 2-phenylacetamide <=> H(+) + NH4(+) + phenylacetate  (intracellular)
   Genes: HMPREF0351_11430

2. R05551 (MNXR55043_i), EC 3.5.1.4, 3.5.1.49
   H2O + acrylamide <=> acrylate + NH4(+)  (intracellular)
   Genes: HMPREF0351_11430 or MetaCyc_GAK_2533_MONOMER